glycerol-3-phosphate to hydrogen peroxide electron transport in an organism or community that the file does not name
Subsystem of Mada106 (Talon-Jost/SynCom), a genome-scale metabolic model of an organism or community that the file does not name. It holds 7 reactions.

reaction | equation | compartment | EC | gene rule | PMID
glycerol-3-phosphate dehydrogenase (menaquinone 7) | Glycerol-3-phosphate + Menaquinone 7 -> Glycerone-phosphate + mql7 | cytosol | 1.1.5.3 | - | -
sn-glycerol 3-phosphate:ubiquinone-8 oxidoreductase | Glycerol-3-phosphate + Ubiquinone-8 -> Glycerone-phosphate + Ubiquinol-8 | cytosol | 1.1.5.3 | - | -
glycerol-3-phosphate dehydrogenase (menaquinone-8) | Glycerol-3-phosphate + Menaquinone 8 -> Glycerone-phosphate + Menaquinol 8 | cytosol | 1.1.5.3 | - | -
anaerobic glycerol-3-phosphate dehydrogenase | Glycerol-3-phosphate + 2-Demethylmenaquinone 8 -> Glycerone-phosphate + 2-Demethylmenaquinol 8 | cytosol | 1.1.5.3 | - | -
glycerol-3-phosphate dehydrogenase (methylmenaquinone 7) | Glycerol-3-phosphate + methylmenaquinone 7 -> Glycerone-phosphate + methymenaquinol 7 | cytosol | 1.1.5.3 | - | -
sn-glycerol 3-phosphate:ubiquinone oxidoreductase | Glycerol-3-phosphate + Q -> Glycerone-phosphate + QH2 | cytosol | 1.1.5.3 | - | -
sn-glycerol 3-phosphate:quinone oxidoreductase | Glycerol-3-phosphate + Chinone -> Glycerone-phosphate + Quinol | cytosol | 1.1.5.3 | - | -